Fatty acid biosynthesis in an organism that the file does not name (part 1 of 2)
Subsystem of ecMouseGEM (ecModels, model), a genome-scale metabolic model of an organism that the file does not name. It holds 210 reactions and 28 genes.

reaction | equation | compartment | EC | gene rule | PMID
MA-R00205: Fatty Acyl Coenzyme A Desaturase (N-C22:4CoA -> N-C22:5CoA) | H+ + NADH + O2 + (7Z,10Z,13Z,16Z)-docosatetraenoyl-CoA => (4Z,7Z,10Z,13Z,16Z)-docosapentaenoyl-CoA + 2 H2O + NAD+ | peroxisome | 1.14.19.1 | - | -
MA-R00218: Fatty Acyl Coenzyme A Desaturase (N-C22:5CoA -> N-C22:6CoA) | H+ + NADH + O2 + (7Z,10Z,13Z,16Z,19Z)-docosapentaenoyl-CoA => (4Z,7Z,10Z,13Z,16Z,19Z)-docosahexaenoyl-CoA + 2 H2O + NAD+ | peroxisome | 1.14.19.1 | - | -
MA-R01471: B-Ketoacyl Synthetase (Palmitate, N-C16:0) | acetyl-CoA + 20 H+ + 7 malonyl-CoA + 14 NADPH => 7 CO2 + 8 CoA + 6 H2O + 14 NADP+ + palmitate | cytosol | 2.3.1.85 | - | -
MA-R11305: Fas180 | 3 H+ + malonyl-CoA + 2 NADPH + palmitate => CO2 + CoA + H2O + 2 NADP+ + stearate | cytosol | 2.7.1.91 | - | -
MA-R02494: RE0569E | H+ + malonyl-CoA + eicosanoyl-CoA => CO2 + CoA + 3-oxodocosanoyl-CoA | extracellular | - | Gm21451 | -
arm_MA-R00709: (arm) | H2O + palmitoyl-CoA => pmet_MA-R00709 | peroxisome | - | Acot1 or Acot2 or Acot3 or Acot4 or Acot6 or Acot7 or Baat or Egfl8 or Ppt1 or Ppt2 | -
MA-R00709No1: (No1) | pmet_MA-R00709 [peroxisome] + 3.268e-05 prot_O55137 [cytosol] => CoA [peroxisome] + H+ [peroxisome] + palmitate [peroxisome] | several | - | Acot1 | -
MA-R00709No2: (No2) | 3.268e-05 prot_Q9QYR9 [cytosol] + pmet_MA-R00709 [peroxisome] => CoA [peroxisome] + H+ [peroxisome] + palmitate [peroxisome] | several | - | Acot2 | -
MA-R00709No3: (No3) | pmet_MA-R00709 [peroxisome] + 3.268e-05 prot_Q9QYR7 [cytosol] => CoA [peroxisome] + H+ [peroxisome] + palmitate [peroxisome] | several | - | Acot3 | -
MA-R00709No4: (No4) | 3.268e-05 prot_Q8BWN8 [cytosol] + pmet_MA-R00709 [peroxisome] => CoA [peroxisome] + H+ [peroxisome] + palmitate [peroxisome] | several | - | Acot4 | -
MA-R00709No5: (No5) | pmet_MA-R00709 [peroxisome] + 3.268e-05 prot_Q32Q92 [cytosol] => CoA [peroxisome] + H+ [peroxisome] + palmitate [peroxisome] | several | - | Acot6 | -
MA-R00709No6: (No6) | pmet_MA-R00709 [peroxisome] + 3.268e-05 prot_Q91V12 [cytosol] => CoA [peroxisome] + H+ [peroxisome] + palmitate [peroxisome] | several | - | Acot7 | -
MA-R00709No7: (No7) | pmet_MA-R00709 [peroxisome] + 3.268e-05 prot_Q91X34 [cytosol] => CoA [peroxisome] + H+ [peroxisome] + palmitate [peroxisome] | several | - | Baat | -
MA-R00709No8: (No8) | pmet_MA-R00709 [peroxisome] + 3.268e-05 prot_Q6GUQ1 [cytosol] => CoA [peroxisome] + H+ [peroxisome] + palmitate [peroxisome] | several | - | Egfl8 | -
MA-R00709No9: (No9) | pmet_MA-R00709 [peroxisome] + 3.268e-05 prot_O88531 [cytosol] => CoA [peroxisome] + H+ [peroxisome] + palmitate [peroxisome] | several | - | Ppt1 | -
MA-R00709No10: (No10) | pmet_MA-R00709 [peroxisome] + 3.268e-05 prot_O35448 [cytosol] => CoA [peroxisome] + H+ [peroxisome] + palmitate [peroxisome] | several | - | Ppt2 | -
arm_MA-R02172: (arm) | dodecanoyl-[ACP] + H2O => pmet_MA-R02172 | cytosol | - | Fasn or Olah | -
MA-R02172No1: (No1) | 5.0413e-07 prot_P19096 + pmet_MA-R02172 => [ACP] + H+ + lauric acid | cytosol | - | Fasn | -
MA-R02150No1: (No1) | [ACP] + acetyl-CoA + 0.00010288 prot_P19096 => acetyl-[ACP] + CoA | cytosol | - | Fasn | -
arm_MA-R02151: (arm) | [ACP] + malonyl-CoA => pmet_MA-R02151 | cytosol | - | Fasn or Mcat | -
MA-R02151No1: (No1) | 0.00010288 prot_P19096 + pmet_MA-R02151 => CoA + malonyl-[ACP] | cytosol | - | Fasn | -
MA-R02322No1: 3-Oxoacyl-Acp Synthase, Mitochondrial Polyunsaturated Fatty Acid Biosynthesis (No1) | H+ + hexadecanoyl-[ACP] + malonyl-[ACP] + 5.0413e-07 prot_Q9D404 => [ACP] + CO2 + 3-Oxostearoyl-ACP | cytosol | - | Oxsm | -
MA-R02323No1: Fatty Acid Synthase Polyunsaturated Fatty Acid Biosynthesis (No1) | H+ + NADPH + 3-Oxostearoyl-ACP + 3.8052e-06 prot_P19096 => NADP+ + 3-Hydroxystearoyl-ACP | cytosol | - | Fasn | -
MA-R02325No1: Fatty Acid Synthase Polyunsaturated Fatty Acid Biosynthesis (No1) | 3-Hydroxystearoyl-ACP + 5.0413e-07 prot_P19096 => H2O + (2E)-Octadecenoyl-ACP | cytosol | - | Fasn | -
MA-R02327No1: Fatty Acid Synthase Polyunsaturated Fatty Acid Biosynthesis (No1) | H+ + NADPH + (2E)-Octadecenoyl-ACP + 3.8052e-06 prot_P19096 => NADP+ + Stearoyl-ACP | cytosol | - | Fasn | -
MA-R02329No1: Oleoyl-Acp Hydrolase (No1) | H2O + Stearoyl-ACP + 6.1728e-07 prot_Q8R197 => [ACP] + H+ + stearate | cytosol | - | Olah | -
MA-R02151No2: (No2) | pmet_MA-R02151 + 0.00023148 prot_Q8R3F5 => CoA + malonyl-[ACP] | cytosol | - | Mcat | -
MA-R02172No2: (No2) | pmet_MA-R02172 + 6.1728e-07 prot_Q8R197 => [ACP] + H+ + lauric acid | cytosol | - | Olah | -
arm_MA-R02177: (arm) | H2O + tetradecanoyl-[ACP] => pmet_MA-R02177 | cytosol | - | Fasn or Olah | -
MA-R02177No1: (No1) | 5.0413e-07 prot_P19096 + pmet_MA-R02177 => [ACP] + H+ + myristic acid | cytosol | - | Fasn | -
MA-R02177No2: (No2) | 6.1728e-07 prot_Q8R197 + pmet_MA-R02177 => [ACP] + H+ + myristic acid | cytosol | - | Olah | -
arm_MA-R02182: (arm) | H2O + hexadecanoyl-[ACP] => pmet_MA-R02182 | cytosol | - | Fasn or Olah | -
MA-R02182No1: (No1) | 5.0413e-07 prot_P19096 + pmet_MA-R02182 => [ACP] + H+ + palmitate | cytosol | - | Fasn | -
MA-R02182No2: (No2) | 6.1728e-07 prot_Q8R197 + pmet_MA-R02182 => [ACP] + H+ + palmitate | cytosol | - | Olah | -
arm_MA-R02248: (arm) | H2O + tridecanoyl-[ACP] => pmet_MA-R02248 | cytosol | - | Fasn or Olah | -
MA-R02248No1: (No1) | 5.0413e-07 prot_P19096 + pmet_MA-R02248 => [ACP] + H+ + tridecylic acid | cytosol | - | Fasn | -
MA-R02248No2: (No2) | 6.1728e-07 prot_Q8R197 + pmet_MA-R02248 => [ACP] + H+ + tridecylic acid | cytosol | - | Olah | -
arm_MA-R02253: (arm) | H2O + pentadecanoyl-[ACP] => pmet_MA-R02253 | cytosol | - | Fasn or Olah | -
MA-R02253No1: (No1) | 5.0413e-07 prot_P19096 + pmet_MA-R02253 => [ACP] + H+ + pentadecylic acid | cytosol | - | Fasn | -
MA-R02253No2: (No2) | 6.1728e-07 prot_Q8R197 + pmet_MA-R02253 => [ACP] + H+ + pentadecylic acid | cytosol | - | Olah | -
arm_MA-R02258: (arm) | H2O + heptadecanoyl-[ACP] => pmet_MA-R02258 | cytosol | - | Fasn or Olah | -
MA-R02258No1: (No1) | 5.0413e-07 prot_P19096 + pmet_MA-R02258 => [ACP] + H+ + margaric acid | cytosol | - | Fasn | -
MA-R02258No2: (No2) | 6.1728e-07 prot_Q8R197 + pmet_MA-R02258 => [ACP] + H+ + margaric acid | cytosol | - | Olah | -
MA-R00145No1: Fatty Acyl Coenzyme A Desaturase (N-C18:2CoA -> N-C18:3CoA) (No1) | H+ + linolenoyl-CoA + NADH + O2 + 0.00079365 prot_Q9Z0R9 => (6Z,9Z,12Z,15Z)-octadecatetraenoyl-CoA + 2 H2O + NAD+ | cytosol | - | Fads2 | -
arm_MA-R00745: Fatty-Acyl Coenzyme A Elongation (N-C20:4CoA) (arm) | (6Z,9Z,12Z,15Z)-octadecatetraenoyl-CoA + 5 H+ + malonyl-CoA + 4 NADPH + O2 => pmet_MA-R00745 | cytosol | - | Elovl2 or Elovl4 or Elovl5 or Elovl6 | -
MA-R00745No1: Fatty-Acyl Coenzyme A Elongation (N-C20:4CoA) (No1) | 1.5221e-05 prot_Q9JLJ4 + pmet_MA-R00745 => (8Z,11Z,14Z,17Z)-eicosatetraenoyl-CoA + CO2 + CoA + 3 H2O + 4 NADP+ | cytosol | - | Elovl2 | -
MA-R00186No1: Fatty Acyl Coenzyme A Desaturase (N-C20:4CoA -> N-C20:5CoA) (No1) | (8Z,11Z,14Z,17Z)-eicosatetraenoyl-CoA + H+ + NADH + O2 + 0.00079365 prot_Q920L1 => (5Z,8Z,11Z,14Z,17Z)-eicosapentaenoyl-CoA + 2 H2O + NAD+ | cytosol | - | Fads1 | -
arm_MA-R00749: Fatty-Acyl Coenzyme A Elongation (N-C20:5CoA) (arm) | (5Z,8Z,11Z,14Z,17Z)-eicosapentaenoyl-CoA + 5 H+ + malonyl-CoA + 4 NADPH + O2 => pmet_MA-R00749 | cytosol | - | Elovl2 or Elovl4 or Elovl5 or Elovl6 | -
MA-R00749No1: Fatty-Acyl Coenzyme A Elongation (N-C20:5CoA) (No1) | 1.5221e-05 prot_Q9JLJ4 + pmet_MA-R00749 => (7Z,10Z,13Z,16Z,19Z)-docosapentaenoyl-CoA + CO2 + CoA + 3 H2O + 4 NADP+ | cytosol | - | Elovl2 | -
MA-R00749No2: Fatty-Acyl Coenzyme A Elongation (N-C20:5CoA) (No2) | 1.5221e-05 prot_Q9EQC4 + pmet_MA-R00749 => (7Z,10Z,13Z,16Z,19Z)-docosapentaenoyl-CoA + CO2 + CoA + 3 H2O + 4 NADP+ | cytosol | - | Elovl4 | -
MA-R00749No3: Fatty-Acyl Coenzyme A Elongation (N-C20:5CoA) (No3) | 1.5221e-05 prot_Q8BHI7 + pmet_MA-R00749 => (7Z,10Z,13Z,16Z,19Z)-docosapentaenoyl-CoA + CO2 + CoA + 3 H2O + 4 NADP+ | cytosol | - | Elovl5 | -
MA-R00749No4: Fatty-Acyl Coenzyme A Elongation (N-C20:5CoA) (No4) | 1.5221e-05 prot_Q920L5 + pmet_MA-R00749 => (7Z,10Z,13Z,16Z,19Z)-docosapentaenoyl-CoA + CO2 + CoA + 3 H2O + 4 NADP+ | cytosol | - | Elovl6 | -
MA-R00745No2: Fatty-Acyl Coenzyme A Elongation (N-C20:4CoA) (No2) | 1.5221e-05 prot_Q9EQC4 + pmet_MA-R00745 => (8Z,11Z,14Z,17Z)-eicosatetraenoyl-CoA + CO2 + CoA + 3 H2O + 4 NADP+ | cytosol | - | Elovl4 | -
MA-R00745No3: Fatty-Acyl Coenzyme A Elongation (N-C20:4CoA) (No3) | 1.5221e-05 prot_Q8BHI7 + pmet_MA-R00745 => (8Z,11Z,14Z,17Z)-eicosatetraenoyl-CoA + CO2 + CoA + 3 H2O + 4 NADP+ | cytosol | - | Elovl5 | -
MA-R00745No4: Fatty-Acyl Coenzyme A Elongation (N-C20:4CoA) (No4) | 1.5221e-05 prot_Q920L5 + pmet_MA-R00745 => (8Z,11Z,14Z,17Z)-eicosatetraenoyl-CoA + CO2 + CoA + 3 H2O + 4 NADP+ | cytosol | - | Elovl6 | -
arm_MA-R00152: Fatty Acyl Coenzyme A Desaturase (N-C18:2CoA -> N-C18:3CoA) (arm) | H+ + linoleoyl-CoA + NADH + O2 => pmet_MA-R00152 | cytosol | - | Fads1 or Fads2 | -
MA-R00152No1: Fatty Acyl Coenzyme A Desaturase (N-C18:2CoA -> N-C18:3CoA) (No1) | 0.00079365 prot_Q920L1 + pmet_MA-R00152 => gamma-linolenoyl-CoA + 2 H2O + NAD+ | cytosol | - | Fads1 | -
arm_MA-R00743: Fatty-Acyl Coenzyme A Elongation (N-C18:3CoA) (arm) | gamma-linolenoyl-CoA + 5 H+ + malonyl-CoA + 4 NADPH + O2 => pmet_MA-R00743 | cytosol | - | Elovl2 or Elovl4 or Elovl5 or Elovl6 | -
MA-R00743No1: Fatty-Acyl Coenzyme A Elongation (N-C18:3CoA) (No1) | 1.5221e-05 prot_Q9JLJ4 + pmet_MA-R00743 => CO2 + CoA + dihomo-gamma-linolenoyl-CoA + 3 H2O + 4 NADP+ | cytosol | - | Elovl2 | -
MA-R00181No1: Fatty Acyl Coenzyme A Desaturase (N-C20:3CoA -> N-C20:4CoA) (No1) | dihomo-gamma-linolenoyl-CoA + H+ + NADH + O2 + 0.00079365 prot_Q920L1 => arachidonyl-CoA + 2 H2O + NAD+ | cytosol | - | Fads1 | -
arm_MA-R00747: Fatty-Acyl Coenzyme A Elongation (N-C20:4CoA) (arm) | arachidonyl-CoA + 5 H+ + malonyl-CoA + 4 NADPH + O2 => pmet_MA-R00747 | cytosol | - | Elovl2 or Elovl4 or Elovl5 or Elovl6 | -
MA-R00747No1: Fatty-Acyl Coenzyme A Elongation (N-C20:4CoA) (No1) | 1.5221e-05 prot_Q9JLJ4 + pmet_MA-R00747 => (7Z,10Z,13Z,16Z)-docosatetraenoyl-CoA + CO2 + CoA + 3 H2O + 4 NADP+ | cytosol | - | Elovl2 | -
MA-R00747No2: Fatty-Acyl Coenzyme A Elongation (N-C20:4CoA) (No2) | 1.5221e-05 prot_Q9EQC4 + pmet_MA-R00747 => (7Z,10Z,13Z,16Z)-docosatetraenoyl-CoA + CO2 + CoA + 3 H2O + 4 NADP+ | cytosol | - | Elovl4 | -
MA-R00747No3: Fatty-Acyl Coenzyme A Elongation (N-C20:4CoA) (No3) | 1.5221e-05 prot_Q8BHI7 + pmet_MA-R00747 => (7Z,10Z,13Z,16Z)-docosatetraenoyl-CoA + CO2 + CoA + 3 H2O + 4 NADP+ | cytosol | - | Elovl5 | -
MA-R00747No4: Fatty-Acyl Coenzyme A Elongation (N-C20:4CoA) (No4) | 1.5221e-05 prot_Q920L5 + pmet_MA-R00747 => (7Z,10Z,13Z,16Z)-docosatetraenoyl-CoA + CO2 + CoA + 3 H2O + 4 NADP+ | cytosol | - | Elovl6 | -
MA-R00743No2: Fatty-Acyl Coenzyme A Elongation (N-C18:3CoA) (No2) | 1.5221e-05 prot_Q9EQC4 + pmet_MA-R00743 => CO2 + CoA + dihomo-gamma-linolenoyl-CoA + 3 H2O + 4 NADP+ | cytosol | - | Elovl4 | -
MA-R00743No3: Fatty-Acyl Coenzyme A Elongation (N-C18:3CoA) (No3) | 1.5221e-05 prot_Q8BHI7 + pmet_MA-R00743 => CO2 + CoA + dihomo-gamma-linolenoyl-CoA + 3 H2O + 4 NADP+ | cytosol | - | Elovl5 | -
MA-R00743No4: Fatty-Acyl Coenzyme A Elongation (N-C18:3CoA) (No4) | 1.5221e-05 prot_Q920L5 + pmet_MA-R00743 => CO2 + CoA + dihomo-gamma-linolenoyl-CoA + 3 H2O + 4 NADP+ | cytosol | - | Elovl6 | -
MA-R00152No2: Fatty Acyl Coenzyme A Desaturase (N-C18:2CoA -> N-C18:3CoA) (No2) | 0.00079365 prot_Q9Z0R9 + pmet_MA-R00152 => gamma-linolenoyl-CoA + 2 H2O + NAD+ | cytosol | - | Fads2 | -
MA-R01036No1: Fatty Acyl Coenzyme A Synthase (N-C8:0CoA), Lumped Reaction (No1) | acetyl-CoA + 9 H+ + 3 malonyl-CoA + 6 NADPH + 2.2831e-05 prot_P19096 => 3 CO2 + 3 CoA + 3 H2O + 6 NADP+ + octanoyl-CoA | cytosol | - | Fasn | -
MA-R01012: Fatty Acyl Coenzyme A Synthase (N-C10:0CoA) | 3 H+ + malonyl-CoA + 2 NADPH + octanoyl-CoA => CO2 + CoA + decanoyl-CoA + H2O + 2 NADP+ | cytosol | 2.3.1.86 | - | -
MA-R01019: Fatty-Acyl Coenzyme A Synthase (N-C12:0CoA) | decanoyl-CoA + 3 H+ + malonyl-CoA + 2 NADPH => CO2 + CoA + H2O + lauroyl-CoA + 2 NADP+ | cytosol | 2.3.1.86 | - | -
MA-R01024: Fatty-Acyl Coenzyme A Synthase (N-C14:0CoA) | 3 H+ + lauroyl-CoA + malonyl-CoA + 2 NADPH => CO2 + CoA + H2O + myristoyl-CoA + 2 NADP+ | cytosol | 2.3.1.86 | - | -
MA-R01031: Fatty-Acyl Coenzyme A Synthase (N-C16:0CoA) | 3 H+ + malonyl-CoA + myristoyl-CoA + 2 NADPH => CO2 + CoA + H2O + 2 NADP+ + palmitoyl-CoA | cytosol | 2.3.1.86 | - | -
MA-R01032: Fatty-Acyl Coenzyme A Synthase (N-C18:0CoA) | 3 H+ + malonyl-CoA + 2 NADPH + palmitoyl-CoA => CO2 + CoA + H2O + 2 NADP+ + stearoyl-CoA | cytosol | 2.3.1.86 | - | -
MA-R00146No1: Stearoyl Coenzyme A Desaturase (N-C18:0CoA -> N-C18:1CoA) (No1) | H+ + NADH + O2 + stearoyl-CoA + 0.00079365 prot_P13011 => 2 H2O + NAD+ + oleoyl-CoA | cytosol | - | Scd2 | -
MA-R03745_REV: RE3244C (reversible) | NADP+ + oleoyl-CoA => H+ + NADPH + Trans,Cis-2,9-Octadecadienoyl Coenzyme A | cytosol | 5.1.99.4 | - | -
MA-R03745: RE3244C | H+ + NADPH + Trans,Cis-2,9-Octadecadienoyl Coenzyme A => NADP+ + oleoyl-CoA | cytosol | 5.1.99.4 | - | -
MA-R00149No1: Fatty Acyl Coenzyme A Desaturase (N-C18:1CoA -> N-C18:2CoA) (No1) | H+ + NADH + O2 + oleoyl-CoA + 0.00079365 prot_Q9Z0R9 => (6Z,9Z)-octadecadienoyl-CoA + 2 H2O + NAD+ | cytosol | - | Fads2 | -
MA-R03623_REV: RE3243C (reversible) | H2O + Trans,Cis-2,9-Octadecadienoyl Coenzyme A => 3(S)-Hydroxy-Cis-9-Octadecenoyl Coenzyme A | cytosol | 4.2.1.17 | - | -
MA-R03623: RE3243C | 3(S)-Hydroxy-Cis-9-Octadecenoyl Coenzyme A => H2O + Trans,Cis-2,9-Octadecadienoyl Coenzyme A | cytosol | 4.2.1.17 | - | -
MA-R03620_REV: RE3242C (reversible) | NADP+ + 3(S)-Hydroxy-Cis-9-Octadecenoyl Coenzyme A => H+ + NADPH + 3-Oxo-Cis-9-Octadecenoyl Coenzyme A | cytosol | 2.3.1.16 | - | -
MA-R03620: RE3242C | H+ + NADPH + 3-Oxo-Cis-9-Octadecenoyl Coenzyme A => NADP+ + 3(S)-Hydroxy-Cis-9-Octadecenoyl Coenzyme A | cytosol | 2.3.1.16 | - | -
MA-R00147No1: Stearoyl Coenzyme A Desaturase (N-C18:0CoA -> N-C18:1CoA) (No1) | H+ + NADH + O2 + stearoyl-CoA + 0.00079365 prot_P13011 => 2 H2O + NAD+ + 11-Octadecenoyl Coenzyme A | cytosol | - | Scd2 | -
MA-R00150No1: Fatty Acyl Coenzyme A Desaturase (N-C18:1CoA -> N-C18:2CoA) (No1) | H+ + NADH + O2 + 11-Octadecenoyl Coenzyme A + 0.00079365 prot_Q9Z0R9 => (6Z,9Z)-octadecadienoyl-CoA + 2 H2O + NAD+ | cytosol | - | Fads2 | -
MA-R00148No1: Stearoyl Coenzyme A Desaturase (N-C18:0CoA -> N-C18:1CoA) (No1) | H+ + NADH + O2 + stearoyl-CoA + 0.00079365 prot_P13011 => (2E)-octadecenoyl-CoA + 2 H2O + NAD+ | cytosol | - | Scd2 | -
MA-R00151No1: Fatty Acyl Coenzyme A Desaturase (N-C18:1CoA -> N-C18:2CoA) (No1) | (2E)-octadecenoyl-CoA + H+ + NADH + O2 + 0.00079365 prot_Q9Z0R9 => (6Z,9Z)-octadecadienoyl-CoA + 2 H2O + NAD+ | cytosol | - | Fads2 | -
MA-R00144No1: Palmitoyl Coenzyme A Desaturase (N-C16:0CoA -> N-C16:1CoA) (No1) | H+ + NADH + O2 + palmitoyl-CoA + 0.00079365 prot_P13011 => 2 H2O + NAD+ + palmitoleoyl-CoA | cytosol | - | Scd2 | -
arm_MA-R03618: RE3241C (arm) | H+ + malonyl-CoA + palmitoleoyl-CoA => pmet_MA-R03618 | cytosol | - | Elovl2 or Elovl4 or Elovl5 or Elovl6 | -
MA-R03618No1: RE3241C (No1) | 0.00010288 prot_Q9JLJ4 + pmet_MA-R03618 => CO2 + CoA + 3-Oxo-Cis-9-Octadecenoyl Coenzyme A | cytosol | - | Elovl2 | -
MA-R03618No2: RE3241C (No2) | 0.00010288 prot_Q9EQC4 + pmet_MA-R03618 => CO2 + CoA + 3-Oxo-Cis-9-Octadecenoyl Coenzyme A | cytosol | - | Elovl4 | -
MA-R03618No3: RE3241C (No3) | 0.00010288 prot_Q8BHI7 + pmet_MA-R03618 => CO2 + CoA + 3-Oxo-Cis-9-Octadecenoyl Coenzyme A | cytosol | - | Elovl5 | -
MA-R03618No4: RE3241C (No4) | 0.00010288 prot_Q920L5 + pmet_MA-R03618 => CO2 + CoA + 3-Oxo-Cis-9-Octadecenoyl Coenzyme A | cytosol | - | Elovl6 | -
MA-R09938No1: Desaturation of Myristic Acid to 9-Tetradecenoic Acid (No1) | H+ + myristoyl-CoA + NADH + O2 + 0.00079365 prot_Q9Z0R9 => 2 H2O + NAD+ + Tetradecenoyl Coenzyme A (N-C14:1) | cytosol | - | Fads2 | -
MA-R02185No1: (3R)-3-Hydroxytetradecanoyl-[Acyl-Carrier-Protein]:NADP+ Oxidoreductase Fatty Acid Biosynthesis (No1) | HMA + NADP+ + 5.0413e-07 prot_P19096 => 3-oxotetradecanoyl-[ACP] + H+ + NADPH | cytosol | - | Fasn | -
MA-R02517No1: RE0580L (No1) | H+ [lysosome] + palmitoyl-CoA [lysosome] + malonyl-CoA [lysosome] + 1.5632e-07 prot_P16675 [cytosol] => CoA [lysosome] + CO2 [lysosome] + 3-oxooctadecanoyl-CoA [lysosome] | several | - | Ctsa | -
arm_MA-R02519: RE0580R (arm) | H+ + malonyl-CoA + palmitoyl-CoA => pmet_MA-R02519 | endoplasmic reticulum | - | Elovl1 or Elovl2 or Elovl5 or Elovl6 | -
MA-R02519No1: RE0580R (No1) | 0.00010288 prot_Q9JLJ5 [cytosol] + pmet_MA-R02519 [endoplasmic reticulum] => CO2 [endoplasmic reticulum] + CoA [endoplasmic reticulum] + 3-oxooctadecanoyl-CoA [endoplasmic reticulum] | several | - | Elovl1 | -
MA-R02521No1: RE0581R (No1) | H+ [endoplasmic reticulum] + NADPH [endoplasmic reticulum] + 3-oxooctadecanoyl-CoA [endoplasmic reticulum] + 3.8052e-06 prot_Q9JLJ5 [cytosol] => NADP+ [endoplasmic reticulum] + 3-hydroxyoctadecanoyl-CoA [endoplasmic reticulum] | several | - | Elovl1 | -
MA-R02521_REVNo1: RE0581R (reversible) (No1) | NADP+ [endoplasmic reticulum] + 3-hydroxyoctadecanoyl-CoA [endoplasmic reticulum] + 2.8461e-06 prot_Q9JLJ5 [cytosol] => H+ [endoplasmic reticulum] + NADPH [endoplasmic reticulum] + 3-oxooctadecanoyl-CoA [endoplasmic reticulum] | several | - | Elovl1 | -
MA-R02519No2: RE0580R (No2) | 0.00010288 prot_Q9JLJ4 [cytosol] + pmet_MA-R02519 [endoplasmic reticulum] => CO2 [endoplasmic reticulum] + CoA [endoplasmic reticulum] + 3-oxooctadecanoyl-CoA [endoplasmic reticulum] | several | - | Elovl2 | -
MA-R02519No3: RE0580R (No3) | 0.00010288 prot_Q8BHI7 [cytosol] + pmet_MA-R02519 [endoplasmic reticulum] => CO2 [endoplasmic reticulum] + CoA [endoplasmic reticulum] + 3-oxooctadecanoyl-CoA [endoplasmic reticulum] | several | - | Elovl5 | -
MA-R02519No4: RE0580R (No4) | 0.00010288 prot_Q920L5 [cytosol] + pmet_MA-R02519 [endoplasmic reticulum] => CO2 [endoplasmic reticulum] + CoA [endoplasmic reticulum] + 3-oxooctadecanoyl-CoA [endoplasmic reticulum] | several | - | Elovl6 | -
arm_MA-R03619: RE3241R (arm) | H+ + malonyl-CoA + palmitoleoyl-CoA => pmet_MA-R03619 | endoplasmic reticulum | - | Elovl1 or Elovl2 or Elovl5 or Elovl6 | -
MA-R03619No1: RE3241R (No1) | 0.00010288 prot_Q9JLJ5 [cytosol] + pmet_MA-R03619 [endoplasmic reticulum] => CO2 [endoplasmic reticulum] + CoA [endoplasmic reticulum] + 3-Oxo-Cis-9-Octadecenoyl Coenzyme A [endoplasmic reticulum] | several | - | Elovl1 | -
MA-R03621No1: RE3242R (No1) | H+ [endoplasmic reticulum] + NADPH [endoplasmic reticulum] + 3-Oxo-Cis-9-Octadecenoyl Coenzyme A [endoplasmic reticulum] + 3.8052e-06 prot_Q9JLJ5 [cytosol] => NADP+ [endoplasmic reticulum] + 3(S)-Hydroxy-Cis-9-Octadecenoyl Coenzyme A [endoplasmic reticulum] | several | - | Elovl1 | -
MA-R03624No1: RE3243R (No1) | 3(S)-Hydroxy-Cis-9-Octadecenoyl Coenzyme A [endoplasmic reticulum] + 2.8461e-06 prot_Q9JLJ5 [cytosol] => H2O [endoplasmic reticulum] + Trans,Cis-2,9-Octadecadienoyl Coenzyme A [endoplasmic reticulum] | several | - | Elovl1 | -
MA-R03749No1: RE3244R (No1) | H+ [endoplasmic reticulum] + NADPH [endoplasmic reticulum] + Trans,Cis-2,9-Octadecadienoyl Coenzyme A [endoplasmic reticulum] + 3.8052e-06 prot_Q9JLJ5 [cytosol] => NADP+ [endoplasmic reticulum] + oleoyl-CoA [endoplasmic reticulum] | several | - | Elovl1 | -
arm_MA-R03604: RE3224R (arm) | H+ + malonyl-CoA + oleoyl-CoA => pmet_MA-R03604 | endoplasmic reticulum | - | Elovl1 or Elovl2 or Elovl5 or Elovl6 | -
MA-R03604No1: RE3224R (No1) | 0.00010288 prot_Q9JLJ5 [cytosol] + pmet_MA-R03604 [endoplasmic reticulum] => CO2 [endoplasmic reticulum] + CoA [endoplasmic reticulum] + 3-oxo-11-cis-eicosenoyl-CoA [endoplasmic reticulum] | several | - | Elovl1 | -
MA-R03607No1: RE3227R (No1) | H+ [endoplasmic reticulum] + NADPH [endoplasmic reticulum] + 3-oxo-11-cis-eicosenoyl-CoA [endoplasmic reticulum] + 3.8052e-06 prot_Q9JLJ5 [cytosol] => NADP+ [endoplasmic reticulum] + 3(S)-hydroxy-11-cis-eicosenoyl-CoA [endoplasmic reticulum] | several | - | Elovl1 | -
MA-R03608No1: RE3228R (No1) | 3(S)-hydroxy-11-cis-eicosenoyl-CoA [endoplasmic reticulum] + 2.8461e-06 prot_Q9JLJ5 [cytosol] => H2O [endoplasmic reticulum] + trans,cis-2,11-eicosadienoyl-CoA [endoplasmic reticulum] | several | - | Elovl1 | -
MA-R03609No1: RE3229R (No1) | H+ [endoplasmic reticulum] + NADPH [endoplasmic reticulum] + trans,cis-2,11-eicosadienoyl-CoA [endoplasmic reticulum] + 3.8052e-06 prot_Q9JLJ5 [cytosol] => (11Z)-eicosenoyl-CoA [endoplasmic reticulum] + NADP+ [endoplasmic reticulum] | several | - | Elovl1 | -
arm_MA-R03605: RE3225R (arm) | (11Z)-eicosenoyl-CoA + H+ + malonyl-CoA => pmet_MA-R03605 | endoplasmic reticulum | - | Elovl1 or Elovl2 or Elovl5 or Elovl6 | -